One subsystem of Psychrobacter_sp__S38_bc33__testmultiplegenomes_RAST_fbamodel_SEED_model (TheMEMOLab/SalmonMicrobialGenomeAtlas_SMGA), a genome-scale metabolic model of Psychrobacter sp.: 6 reactions and 9 genes.
The model file names no subsystems; reactions are grouped by the subsystem or pathway that their identifiers have in BiGG, VMH, KEGG or MetaCyc, so a group may be only a fragment of its pathway.

reaction | equation | compartment | EC | gene rule | PMID
isocitrate glyoxylate lyase succinate forming | Isocitrate => Succinate + Glyoxalate | cytosol_0 | 4.1.3.1 | Psychrobacter_sp._S38_bc33__testmultiplegenomes.RAST.CDS.453 | -
hydrogen-peroxide:hydrogen-peroxide oxidoreductase | 2 H2O + O2 => 2 H2O2 | cytosol_0 | 1.11.1.21, 1.11.1.6 | Psychrobacter_sp._S38_bc33__testmultiplegenomes.RAST.CDS.2232 or Psychrobacter_sp._S38_bc33__testmultiplegenomes.RAST.CDS.1740 | -
10-Formyltetrahydrofolate amidohydrolase | H2O + 10-Formyltetrahydrofolate => Formate + H+ + Tetrahydrofolate | cytosol_0 | 3.5.1.10 | Psychrobacter_sp._S38_bc33__testmultiplegenomes.RAST.CDS.585 | -
Formate:NAD+ oxidoreductase | NAD + Formate => NADH + CO2 | cytosol_0 | 1.17.1.9, 1.2.1.2 | Psychrobacter_sp._S38_bc33__testmultiplegenomes.RAST.CDS.2012 | -
L-Glutamate:ferredoxin oxidoreductase (transaminating) | 2-Oxoglutarate + L-Glutamine + 2 H+ + 2 Reducedferredoxin => 2 L-Glutamate + 2 Oxidizedferredoxin | cytosol_0 | 1.4.7.1 | Psychrobacter_sp._S38_bc33__testmultiplegenomes.RAST.CDS.114 | -
2-Phosphoglycolate phosphohydrolase | H2O + 2-Phosphoglycolate => Phosphate + Glycolate | cytosol_0 | 3.1.3.18 | Psychrobacter_sp._S38_bc33__testmultiplegenomes.RAST.CDS.1066 or Psychrobacter_sp._S38_bc33__testmultiplegenomes.RAST.CDS.1244 or Psychrobacter_sp._S38_bc33__testmultiplegenomes.RAST.CDS.1244 or Psychrobacter_sp._S38_bc33__testmultiplegenomes.RAST.CDS.1422 | -

Genes: Psychrobacter_sp._S38_bc33__testmultiplegenomes.RAST.CDS.453, Psychrobacter_sp._S38_bc33__testmultiplegenomes.RAST.CDS.2232, Psychrobacter_sp._S38_bc33__testmultiplegenomes.RAST.CDS.1740, Psychrobacter_sp._S38_bc33__testmultiplegenomes.RAST.CDS.2012, Psychrobacter_sp._S38_bc33__testmultiplegenomes.RAST.CDS.585, Psychrobacter_sp._S38_bc33__testmultiplegenomes.RAST.CDS.114, Psychrobacter_sp._S38_bc33__testmultiplegenomes.RAST.CDS.1066, Psychrobacter_sp._S38_bc33__testmultiplegenomes.RAST.CDS.1244, Psychrobacter_sp._S38_bc33__testmultiplegenomes.RAST.CDS.1422

Subsystem: Glyoxylate and dicarboxylate metabolism